akk_GCF_018847135.1 (Zhangjyfree/fast-mic-manuscript): NAD biosynthesis from 2-amino-3-carboxymuconate semialdehyde
Organism: an organism or community that the file does not name
5 reactions and 2 genes.

1. ATP:nicotinamide-nucleotide adenylyltransferase (rxn00105_c0), EC 2.7.7.18
   ATP + Nicotinamide ribonucleotide <=> PPi + NAD  (cytosol)

2. Nicotinate-nucleotide:pyrophosphate phosphoribosyltransferase (carboxylating) (rxn02402_c0), EC 2.4.2.19
   H+ + PRPP + Quinolinate => PPi + CO2 + Nicotinate ribonucleotide  (cytosol)
   Genes: NZ_CP072025_1_1395

3. ATP:nicotinamide-nucleotide adenylyltransferase (rxn02155_c0), EC 2.7.7.18
   ATP + Nicotinate ribonucleotide <=> PPi + Deamido-NAD  (cytosol)

4. deamido-NAD+:ammonia ligase (AMP-forming) (rxn00138_c0), EC 6.3.5.1
   NH3 + ATP + Deamido-NAD => PPi + 2 H+ + NAD + AMP  (cytosol)
   Genes: NZ_CP072025_1_698

5. Deamido-NAD+:L-glutamine amido-ligase (AMP-forming) (rxn00190_c0), EC 6.3.5.1
   H2O + ATP + Deamido-NAD + L-Glutamine => PPi + 2 H+ + NAD + AMP + L-Glutamate  (cytosol)
   Genes: NZ_CP072025_1_698